CHOtestFastaAA_SEED_model (natJimenez/eukaryo_methods): One carbon pool by folate
Organism: an organism or community that the file does not name
14 reactions and 17 genes.
The model file names no subsystems; reactions are grouped by the subsystem or pathway that their identifiers have in BiGG, VMH, KEGG or MetaCyc, so a group may be only a fragment of its pathway.

reaction | equation | compartment | EC | gene rule | PMID
rxn00686_c0: 5,6,7,8-Tetrahydrofolate:NADP+ oxidoreductase | NADP + Tetrahydrofolate <-> NADPH + H+ + Dihydrofolate | cytosol_0 | 1.5.1.3 | EGW14385.1 or EGW04258.1 | -
rxn00686_m0: 5,6,7,8-Tetrahydrofolate:NADP+ oxidoreductase | NADP + Tetrahydrofolate <-> NADPH + H+ + Dihydrofolate | mitochondria_0 | 1.5.1.3 | EGW14385.1 or EGW04258.1 | -
rxn00690_c0: Formate:tetrahydrofolate ligase (ADP-forming) | ATP + Formate + Tetrahydrofolate <-> ADP + Phosphate + 10-Formyltetrahydrofolate | cytosol_0 | 6.3.4.3 | EGV99765.1 or EGV95936.1 | -
rxn01211_c0: 5,10-Methenyltetrahydrofolate 5-hydrolase(decyclizing) | H2O + 5-10-Methenyltetrahydrofolate <-> H+ + 10-Formyltetrahydrofolate | cytosol_0 | 3.5.4.9 | EGW10218.1 or EGW09962.1 or EGW10951.1 | -
rxn00907_d0: 5,10-methylenetetrahydrofolate:NADP+ oxidoreductase | NADP + 5-10-Methylenetetrahydrofolate <-> NADPH + 5-10-Methenyltetrahydrofolate | stroma_0 | 1.5.1.5 | EGW10218.1 or EGW10951.1 or EGW09962.1 | -
rxn01211_d0: 5,10-Methenyltetrahydrofolate 5-hydrolase(decyclizing) | H2O + 5-10-Methenyltetrahydrofolate <-> H+ + 10-Formyltetrahydrofolate | stroma_0 | 3.5.4.9 | EGW10218.1 or EGW10951.1 or EGW09962.1 | -
rxn01652_d0: S Aminomethyldihydrolipoylprotein 6S tetrahydrofolate aminomethyltransferase ammonia forming d0 | H2O + 5-10-Methenyltetrahydrofolate <-> H+ + 5-Formyltetrahydrofolate | stroma_0 | 2.1.2.10 | EGV94318.1 or EGW11595.1 or EGW03635.1 or EGW02267.1 or EGW01279.1 | -
rxn00907_m0: 5,10-methylenetetrahydrofolate:NADP+ oxidoreductase | NADP + 5-10-Methylenetetrahydrofolate <-> NADPH + 5-10-Methenyltetrahydrofolate | mitochondria_0 | 1.5.1.5 | EGW10951.1 or EGW09962.1 or EGW10218.1 | -
rxn01211_m0: 5,10-Methenyltetrahydrofolate 5-hydrolase(decyclizing) | H2O + 5-10-Methenyltetrahydrofolate <-> H+ + 10-Formyltetrahydrofolate | mitochondria_0 | 3.5.4.9 | EGW10218.1 or EGW10951.1 or EGW09962.1 | -
rxn01652_m0: S Aminomethyldihydrolipoylprotein 6S tetrahydrofolate aminomethyltransferase ammonia forming m0 | H2O + 5-10-Methenyltetrahydrofolate <-> H+ + 5-Formyltetrahydrofolate | mitochondria_0 | 2.1.2.10 | EGW01279.1 or EGW02267.1 or EGW03635.1 or EGW11595.1 or EGV94318.1 | -
rxn01653_m0: 5-Formyltetrahydrofolate cyclo-ligase (ADP-forming) | ATP + 5-Formyltetrahydrofolate -> ADP + Phosphate + 5-10-Methenyltetrahydrofolate | mitochondria_0 | 6.3.3.2 | unknown gene | -
rxn04954_c0: 5-methyltetrahydrofolate:NAD+ oxidoreductase | NAD + 5-Methyltetrahydrofolate <-> NADH + H+ + 5-10-Methylenetetrahydrofolate | cytosol_0 | 1.5.1.20 | EGW02299.1 or EGV96113.1 or EGV92316.1 or EGW12941.1 or EGW03018.1 | -
rxn00907_c0: 5,10-methylenetetrahydrofolate:NADP+ oxidoreductase | NADP + 5-10-Methylenetetrahydrofolate <-> NADPH + 5-10-Methenyltetrahydrofolate | cytosol_0 | 1.5.1.5 | EGW10951.1 or EGW09962.1 or EGW10218.1 | -
rxn01652_c0: S Aminomethyldihydrolipoylprotein 6S tetrahydrofolate aminomethyltransferase ammonia forming | H2O + 5-10-Methenyltetrahydrofolate <-> H+ + 5-Formyltetrahydrofolate | cytosol_0 | 2.1.2.10 | EGW11595.1 or EGW03635.1 or EGW01279.1 or EGW02267.1 or EGV94318.1 | -

Genes: EGW14385.1, EGW04258.1, EGV99765.1, EGV95936.1, EGW10951.1, EGW09962.1, EGW10218.1, EGW11595.1, EGW03635.1, EGW01279.1, EGW02267.1, EGV94318.1, EGW02299.1, EGV96113.1, EGV92316.1, EGW12941.1, EGW03018.1